Reactions with no subsystem in an organism or community that the file does not name (part 3 of 6)
Subsystem of Acinetobacter (asaldivar93/cobra), a genome-scale metabolic model of an organism or community that the file does not name. It holds 1230 reactions and 2776 genes.

380. _GSAAMINOTRANS_RXN_Acer
   L-Glutamate 1-semialdehyde => 5-Amino-4-oxopentanoate  (cytosol)
   Genes: AT5G63570 or G-10076 or EG10432

381. _PORPHOBILSYNTH_RXN_Acer
   2 5-Amino-4-oxopentanoate => Porphobilinogen + PROTON cy + 2 H2O  (cytosol)
   Genes: G-9030 or G-10084 or HS07501 or EG10428

382. _OHMETHYLBILANESYN_RXN_Acer
   4 Porphobilinogen + H2O => 4 Ammonia + Hydroxymethylbilane  (cytosol)
   Genes: AT5G08280 or G-9032 or HS07607 or EG10429

383. _UROGENIIISYN_RXN_Acer
   Hydroxymethylbilane <=> Uroporphyrinogen III + H2O  (cytosol)
   Genes: AT2G26540 or HS07569 or EG10430

384. _HISTOLDEHYD_RXN_Acer
   L-Histidinol + NAD+ <=> PROTON cy + (2S)-2-amino-3-(1H-imidazol-4-yl)propanal + NADH  (cytosol)
   Genes: EG10447

385. _HISTALDEHYD_RXN_Acer
   (2S)-2-amino-3-(1H-imidazol-4-yl)propanal + NAD+ + H2O => 2 PROTON cy + L-Histidine + NADH  (cytosol)
   Genes: EG10447

386. _HISTIDINE_AMMONIA_LYASE_RXN_Acer
   L-Histidine <=> Ammonia + Urocanate  (cytosol)
   Genes: G-9038 or G-9037 or HS01466

387. _UROCANATE_HYDRATASE_RXN_Acer
   Urocanate + H2O => 3-(5-oxo-1,4-dihydroimidazol-4-yl)propanoic acid  (cytosol)
   Genes: G-303 or G-9042

388. _IMIDAZOLONEPROPIONASE_RXN_Acer
   3-(5-oxo-1,4-dihydroimidazol-4-yl)propanoic acid + H2O <=> N-Formimidoyl-L-glutamate  (cytosol)
   Genes: G-304 or G-9043

389. _FORMIMINOGLUTAMATE_DEIMINASE_RXN_Acer
   H2O + N-Formimidoyl-L-glutamate <=> Ammonia + N-Formyl-L-glutamate  (cytosol)
   Genes: G-9040

390. _N_FORMYLGLUTAMATE_DEFORMYLASE_RXN_Acer
   N-Formyl-L-glutamate + H2O => L-Glutamate + Formate  (cytosol)
   Genes: G-9041

391. _GARTRANSFORMYL2_RXN_Acer
   N1-(5-Phospho-D-ribosyl)glycinamide + Formate + ATP => PROTON cy + N2-Formyl-N1-(5-phospho-D-ribosyl)glycinamide + ADP + Phosphate  (cytosol)
   Genes: G-11184 or EG11809

392. _RXN_15123_Acer
   2-iminiobutanoate + H2O + PROTON cy => 2-Oxobutanoate + Ammonia  (cytosol)
   Genes: STM4458

393. _TETRAACYLDISACC4KIN_RXN_Acer
   Lipid A Disaccharide + ATP <=> PROTON cy + 2,3,2'3'-Tetrakis(beta-hydroxymyristoyl)-D-glucosaminyl-1,6-beta-D-glucosamine 1,4'-bisphosphate + ADP  (cytosol)
   Genes: EG11409

394. _KDOTRANS_RXN_Acer
   CMP-3-deoxy-alpha-D-manno-octulosonic acid + 2,3,2'3'-Tetrakis(beta-hydroxymyristoyl)-D-glucosaminyl-1,6-beta-D-glucosamine 1,4'-bisphosphate <=> KDO-lipid IV(A) + CMP + PROTON cy  (cytosol)
   Genes: G-11884 or G-11886 or EG10520

395. _LIPIDADISACCHARIDESYNTH_RXN_Acer
   2,3-Bis(3-hydroxytetradecanoyl)-beta-D-glucosaminyl 1-phosphate + UDP-2,3-bis(3-hydroxytetradecanoyl)glucosamine <=> PROTON cy + Lipid A Disaccharide + UDP  (cytosol)
   Genes: EG10546

396. _RXN0_884_Acer
   1-hydroxy-2-methyl-2-(E)-butenyl 4-diphosphate + 2 PROTON cy + 2 Reduced ferredoxin => Dimethylallyl diphosphate + 2 Oxidized ferredoxin + H2O  (cytosol)
   Genes: AT4G34350 or EG11081

397. _RXN_16834_Acer
   Crotonoyl-CoA + 2 NADH + 2 Oxidized ferredoxin => Butanoyl-CoA + 2 NAD+ + 2 Reduced ferredoxin  (cytosol)

398. _PYRUFLAVREDUCT_RXN_Acer
   Acetyl-CoA + CO2 + PROTON cy + 2 Reduced ferredoxin => CoA + 2 Oxidized ferredoxin + Pyruvate  (cytosol)
   Genes: G-9949 or G-227 or G-226 or G-225 or G-224 or G-9190 or G-9189 or G-9188 or G-9187 or G-9214 or G-9213 or G-9212 or G-9211 or G-9210 or G-9249 or G-9248 or G-9247 or G-9246 or G-10134 or G-11102 or G-11101 or G-11100 or G-11099 or GIO2-1744 or G-9244

399. _ALANINE_AMINOTRANSFERASE_RXN_Acer
   L-Glutamate + Pyruvate <=> 2-Oxoglutarate + L-Alanine  (cytosol)
   Genes: G-9184 or AT1G70580 or AT1G23310 or G-15380 or HS09332 or HS09610 or G7242 or G7184 or G0-9281

400. _TYROSINE_AMINOTRANSFERASE_RXN_Acer
   L-Tyrosine + 2-Oxoglutarate <=> 3-(4-Hydroxyphenyl)pyruvate + L-Glutamate  (cytosol)
   Genes: HS06761 or G-9315 or G-11537 or YGL202W or G-27194 or YHR137W or G-58769 or G-272 or EG11040 or EG10096

401. _GLUTRACE_RXN_Acer
   L-Glutamate <=> D-Glutamate  (cytosol)
   Genes: G185E-5517 or G-11846 or EG11204

402. _RXN_12234_Acer
   CPD-13162 + L-Glutamate => CPD-13163 + 2-Oxoglutarate  (cytosol)
   Genes: G-12619

403. _BRANCHED_CHAINAMINOTRANSFERVAL_RXN_Acer
   L-Glutamate + 3-Methyl-2-oxobutanoate <=> L-Valine + 2-Oxoglutarate  (cytosol)
   Genes: G-9096 or YHR208W or G-9241 or EG10497

404. _ORNITHINE_GLU_AMINOTRANSFERASE_RXN_Acer
   Ornithine + 2-Oxoglutarate <=> L-Glutamate + L-Glutamate 5-semialdehyde  (cytosol)
   Genes: G-277 or G-5882 or HS00832 or YLR438W or G-8985 or G-14643 or AT5G46180

405. _L_GLN_FRUCT_6_P_AMINOTRANS_RXN_Acer
   Beta-D-Fructose 6-phosphate + L-Glutamine <=> D-Glucosamine 6-phosphate + L-Glutamate  (cytosol)
   Genes: G-10016 or HS09974 or G-10018 or G-12599 or G-12600 or G-14914 or AT3G24090 or G-58748 or EG10382

406. _54210_RXN_Acer
   D-Glucosamine 6-phosphate <=> D-Glucosamine 1-phosphate  (cytosol)
   Genes: EG11553 or G-58750 or G-12601

407. _RXN_12231_Acer
   PROTON cy + D-Glucosamine 1-phosphate + GTP <=> CPD-13160 + Diphosphate  (cytosol)
   Genes: G-12602

408. _RXN_12232_Acer
   CPD-13160 + Acetyl-CoA <=> PROTON cy + CPD-13161 + CoA  (cytosol)
   Genes: G-12615

409. _RXN_12233_Acer
   CPD-13161 => CPD-13162 + H2O  (cytosol)
   Genes: G-12617

410. _R102_RXN_Acer
   L-2,4-Diaminobutanoate + Acetyl-CoA <=> PROTON cy + (2S)-2-azaniumyl-4-acetamidobutanoate + CoA  (cytosol)
   Genes: G-131

411. _R103_RXN_Acer
   (2S)-2-azaniumyl-4-acetamidobutanoate => Ectoine + H2O  (cytosol)
   Genes: G-132

412. _BM_Ectoine_Acer
   0.000106 Ectoine => Ectoine  (cytosol)

413. _ALKANE_1_MONOOXYGENASE_RXN_Acer
   CH3-[CH2]6-CH3 + O2 + 2 PROTON cy + 2 Reduced rubredoxin <=> 1-Octanol + 2 Oxidized rubredoxin + H2O  (cytosol)
   Genes: G185E-7526 or G185E-7524 or G-109 or G-2904 or G-2902

414. _R221_RXN_Acer
   1-Octanol + A <=> Octanal + A(H2)  (cytosol)
   Genes: G-111

415. _R222_RXN_Acer
   Octanal + NAD+ + H2O => Octanoate (n-C8:0) + NADH + 2 PROTON cy  (cytosol)
   Genes: HS01061 or HS06992 or G-112

416. _R223_RXN_Acer
   Octanoate (n-C8:0) + ATP + CoA <=> Octanoyl-CoA (n-C8:0CoA) + AMP + Diphosphate  (cytosol)
   Genes: G-113 or G-14690 or YER015W

417. _RXN_13613_Acer
   Octanoyl-CoA (n-C8:0CoA) + Malonyl-[acyl-carrier protein] + PROTON cy => 3-Oxodecanoyl-[acyl-carrier protein] + CO2 + CoA  (cytosol)
   Genes: G-15305

418. _RXN_9527_Acer
   Octanoyl-ACP (n-C8:0ACP) + Malonyl-[acyl-carrier protein] + PROTON cy <=> 3-Oxodecanoyl-[acyl-carrier protein] + CO2 + Acyl carrier protein  (cytosol)
   Genes: AT5G46290 or G185E-6762 or EG10274

419. _RXN_9528_Acer
   3-Oxodecanoyl-[acyl-carrier protein] + NADPH + PROTON cy <=> (R)-3-Hydroxydecanoyl-[acyl-carrier protein] + NADP+  (cytosol)
   Genes: AT1G24360 or G185E-6762 or HS03575 or HS07256

420. _RXN_9655_Acer
   (R)-3-Hydroxydecanoyl-[acyl-carrier protein] <=> Trans-Dec-2-enoyl-[acyl-carrier protein] + H2O  (cytosol)
   Genes: G185E-6762 or G-44021 or G66-33210 or EG11284 or EG10273

421. _53314_RXN_Acer
   Trans-Dec-2-enoyl-[acyl-carrier protein] <=> Cis-delta-3-decenoyl-ACPs  (cytosol)
   Genes: G-44020 or G-44021 or HP0773 or EG10273

422. _RXN0_2141_Acer
   Cis-delta-3-decenoyl-ACPs + Malonyl-[acyl-carrier protein] + PROTON cy <=> a (5Z)-3-oxo-dodec-5-enoyl-[acp] + Acyl carrier protein + CO2  (cytosol)
   Genes: G-44022 or HP0558 or EG10274

423. _RXN_16629_Acer
   Octadecenoyl-[acp] + Malonyl-[acyl-carrier protein] + PROTON cy <=> 11Z-3-oxo-icos-11-enoyl-ACPs + Acyl carrier protein + CO2  (cytosol)
   Genes: G-44012

424. _RXN_16630_Acer
   11Z-3-oxo-icos-11-enoyl-ACPs + NADPH + PROTON cy <=> 3R-11Z-3-hydroxy-icos-11-enoyl-ACPs + NADP+  (cytosol)
   Genes: G-44013

425. _RXN_16631_Acer
   3R-11Z-3-hydroxy-icos-11-enoyl-ACPs <=> 2E-11Z-icosa-2-11-dienoyl-ACPs + H2O  (cytosol)
   Genes: G-44009

426. _RXN_16632_Acer
   2E-11Z-icosa-2-11-dienoyl-ACPs + NADH + PROTON cy <=> 11Z-icos-11-enoyl-ACPs + NAD+  (cytosol)
   Genes: G-44014

427. _RXN_16625_Acer
   7Z-hexadec-7-enoyl-ACPs + Malonyl-[acyl-carrier protein] + PROTON cy <=> 9Z-3-oxo-octadec-9-enoyl-ACPs + Acyl carrier protein + CO2  (cytosol)
   Genes: G-44012

428. _RXN_16626_Acer
   9Z-3-oxo-octadec-9-enoyl-ACPs + NADPH + PROTON cy <=> 3R-9Z-3-hydroxy-octadec-9-enoyl-ACPs + NADP+  (cytosol)
   Genes: G-44013

429. _RXN_16627_Acer
   3R-9Z-3-hydroxy-octadec-9-enoyl-ACPs <=> 2E-9Z-octadeca-2-9-dienoyl-ACPs + H2O  (cytosol)
   Genes: G-44009

430. _RXN_16628_Acer
   2E-9Z-octadeca-2-9-dienoyl-ACPs + NADH + PROTON cy <=> Octadecenoyl-[acp] + NAD+  (cytosol)
   Genes: G-44014

431. _RXN_16621_Acer
   5Z-tetradec-5-enoyl-ACPs + Malonyl-[acyl-carrier protein] + PROTON cy <=> 7Z-3-oxo-hexadec-7-enoyl-ACPs + Acyl carrier protein + CO2  (cytosol)
   Genes: G-44012

432. _RXN_16622_Acer
   7Z-3-oxo-hexadec-7-enoyl-ACPs + NADPH + PROTON cy <=> 3R-7Z-3-hydroxy-hexadec-7-enoyl-ACPs + NADP+  (cytosol)
   Genes: G-44013

433. _RXN_16623_Acer
   3R-7Z-3-hydroxy-hexadec-7-enoyl-ACPs <=> 2E-7Z-hexadeca-2-7-dienoyl-ACPs + H2O  (cytosol)
   Genes: G-44009

434. _RXN_16624_Acer
   2E-7Z-hexadeca-2-7-dienoyl-ACPs + NADH + PROTON cy <=> 7Z-hexadec-7-enoyl-ACPs + NAD+  (cytosol)
   Genes: G-44014

435. _RXN_16615_Acer
   3Z-dodec-3-enoyl-ACPs + Malonyl-[acyl-carrier protein] + PROTON cy <=> 5Z-3-oxo-tetradec-5-enoyl-ACPs + Acyl carrier protein + CO2  (cytosol)
   Genes: G-44012

436. _RXN_16616_Acer
   5Z-3-oxo-tetradec-5-enoyl-ACPs + NADPH + PROTON cy <=> 3R-5Z-3-hydroxy-tetradec-5-enoyl-ACPs + NADP+  (cytosol)
   Genes: G-44013

437. _RXN_16619_Acer
   3R-5Z-3-hydroxy-tetradec-5-enoyl-ACPs <=> 2E-5Z-tetradeca-2-5-dienoyl-ACPs + H2O  (cytosol)
   Genes: G-44009

438. _RXN_16620_Acer
   2E-5Z-tetradeca-2-5-dienoyl-ACPs + NADH + PROTON cy <=> 5Z-tetradec-5-enoyl-ACPs + NAD+  (cytosol)
   Genes: G-44014

439. _RXN1G_4143_Acer
   a trans-keto-C61-meroacyl-[acp] + ATP + H2O <=> CPD1G-408 + Diphosphate + Acyl carrier protein  (cytosol)
   Genes: G185E-8097

440. _RXN1G_4142_Acer
   a cis-keto-C60-meroacyl-[acp] + ATP + H2O <=> CPD1G-360 + Diphosphate + Acyl carrier protein  (cytosol)
   Genes: G185E-8097

441. _RXN1G_4141_Acer
   a trans-methoxy-C60-meroacyl-[acp] + ATP + H2O <=> CPD1G-252 + Diphosphate + Acyl carrier protein  (cytosol)
   Genes: G185E-8097

442. _RXN1G_4140_Acer
   a cis-methoxy-C59-meroacyl-[acp] + ATP + H2O <=> CPD1G-204 + Diphosphate + Acyl carrier protein  (cytosol)
   Genes: G185E-8097

443. _RXN1G_3993_Acer
   a C52-alpha-meroacyl-[acp] + ATP + H2O <=> CPD1G-124 + Diphosphate + Acyl carrier protein  (cytosol)
   Genes: G185E-8097

444. _RXN1G_582_Acer
   a cis,cis-delta19-37-C56:2-[acp] + Malonyl-[acyl-carrier protein] + PROTON cy <=> a cis,cis-delta21,39-3-oxo-C58:2-[acp] + Acyl carrier protein + CO2  (cytosol)
   Genes: G185E-6462

445. _RXN1G_374_Acer
   a cis,cis-delta17,35-C54:2-[acp] + Malonyl-[acyl-carrier protein] + PROTON cy <=> a cis,cis-delta19,37-3-oxo-C56:2-[acp] + Acyl carrier protein + CO2  (cytosol)
   Genes: G185E-6462

446. _RXN1G_1212_Acer
   a cis,cis-delta13,31-C50:2-[acp] + Malonyl-[acyl-carrier protein] + PROTON cy <=> a cis,cis-delta15,33-3-oxo-C52:2-[acp] + Acyl carrier protein + CO2  (cytosol)
   Genes: G185E-6462

447. _RXN1G_1015_Acer
   a cis,cis-delta11,29-C48:2-[acp] + Malonyl-[acyl-carrier protein] + PROTON cy <=> a cis,cis-delta13,31-3-oxo-C50:2-[acp] + Acyl carrier protein + CO2  (cytosol)
   Genes: G185E-6462

448. _RXN1G_818_Acer
   a cis,cis-delta9,27-C46:2-[acp] + Malonyl-[acyl-carrier protein] + PROTON cy <=> a cis,cis-delta11,29-3-oxo-C48:2-[acp] + Acyl carrier protein + CO2  (cytosol)
   Genes: G185E-6462

449. _RXN1G_557_Acer
   a cis,cis-delta7,25-C44:2-[acp] + Malonyl-[acyl-carrier protein] + PROTON cy <=> a cis,cis-delta9,27-3-oxo-C46:2-[acp] + Acyl carrier protein + CO2  (cytosol)
   Genes: G185E-6462

450. _RXN1G_334_Acer
   a cis,cis-delta5,23-C42:2-[acp] + Malonyl-[acyl-carrier protein] + PROTON cy <=> a cis,cis-delta7,25-3-oxo-C44:2-[acp] + Acyl carrier protein + CO2  (cytosol)
   Genes: G185E-6462

451. _RXN1G_79_Acer
   a cis,cis-delta3,21-C40:2-[acp] + Malonyl-[acyl-carrier protein] + PROTON cy <=> a cis,cis-delta5,23-3-oxo-C42:2-[acp] + Acyl carrier protein + CO2  (cytosol)
   Genes: G185E-6462

452. _RXN1G_883_Acer
   a cis,cis-delta17,29-C48:2-[acp] + Malonyl-[acyl-carrier protein] + PROTON cy <=> a cis,cis-delta19,31-3-oxo-C50:2-[acp] + Acyl carrier protein + CO2  (cytosol)
   Genes: G185E-6462

453. _RXN1G_660_Acer
   a cis,cis-delta15,27-C46:2-[acp] + Malonyl-[acyl-carrier protein] + PROTON cy <=> a cis,cis-delta17,29-3-oxo-C48:2-[acp] + Acyl carrier protein + CO2  (cytosol)
   Genes: G185E-6462

454. _RXN1G_424_Acer
   a cis,cis-delta13,25-C44:2-[acp] + Malonyl-[acyl-carrier protein] + PROTON cy <=> a cis,cis-delta15,27-3-oxo-C46:2-[acp] + Acyl carrier protein + CO2  (cytosol)
   Genes: G185E-6462

455. _RXN1G_32_Acer
   a cis,cis-delta11,23-C42:2-[acp] + Malonyl-[acyl-carrier protein] + PROTON cy <=> a cis,cis-delta13,25-3-oxo-C44:2-[acp] + Acyl carrier protein + CO2  (cytosol)
   Genes: G185E-6462

456. _RXN1G_580_Acer
   a cis,cis-delta9,21-C40:2-[acp] + Malonyl-[acyl-carrier protein] + PROTON cy <=> a cis,cis-delta11,23-3-oxo-C42:2-[acp] + Acyl carrier protein + CO2  (cytosol)
   Genes: G185E-6462

457. _RXN1G_172_Acer
   a cis,cis-delta7,19-C38:2-[acp] + Malonyl-[acyl-carrier protein] + PROTON cy <=> a cis,cis-delta9,21-3-oxo-C40:2-[acp] + Acyl carrier protein + CO2  (cytosol)
   Genes: G185E-6462

458. _RXN1G_89_Acer
   a cis,cis-delta5,17-C36:2-[acp] + Malonyl-[acyl-carrier protein] + PROTON cy <=> a cis,cis-delta7,19-3-oxo-C38:2-[acp] + Acyl carrier protein + CO2  (cytosol)
   Genes: G185E-6462

459. _RXN1G_202_Acer
   a cis,cis-delta3,15-C34:2-[acp] + Malonyl-[acyl-carrier protein] + PROTON cy <=> a cis,cis-delta5,17-3-oxo-C36:2-[acp] + Acyl carrier protein + CO2  (cytosol)
   Genes: G185E-6462

460. _RXN1G_132_Acer
   a cis-delta19-C38:1-[acp] + Malonyl-[acyl-carrier protein] + PROTON cy <=> a cis-delta21-3-oxo-C40:1-[acp] + Acyl carrier protein + CO2  (cytosol)
   Genes: G185E-6461

461. _RXN1G_1003_Acer
   a cis-delta17-C36:1-[acp] + Malonyl-[acyl-carrier protein] + PROTON cy <=> a cis-delta19-3-oxo-C38:1-[acp] + Acyl carrier protein + CO2  (cytosol)
   Genes: G185E-6461

462. _RXN1G_840_Acer
   a cis-delta15-C34:1-[acp] + Malonyl-[acyl-carrier protein] + PROTON cy <=> a cis-delta17-3-oxo-C36:1-[acp] + Acyl carrier protein + CO2  (cytosol)
   Genes: G185E-6461

463. _RXN1G_324_Acer
   a cis-delta13-C32:1-[acp] + Malonyl-[acyl-carrier protein] + PROTON cy <=> a cis-delta15-3-oxo-C34:1-[acp] + Acyl carrier protein + CO2  (cytosol)
   Genes: G185E-6461

464. _RXN1G_236_Acer
   a cis-delta11-C30:1-[acp] + Malonyl-[acyl-carrier protein] + PROTON cy <=> a cis-delta13-3-oxo-C32:1-[acp] + Acyl carrier protein + CO2  (cytosol)
   Genes: G185E-6461

465. _RXN1G_138_Acer
   a cis-delta9-C28:1-[acp] + Malonyl-[acyl-carrier protein] + PROTON cy <=> a cis-delta11-3-oxo-C30:1-[acp] + Acyl carrier protein + CO2  (cytosol)
   Genes: G185E-6461

466. _RXN1G_218_Acer
   a cis-delta7-C26:1-[acp] + Malonyl-[acyl-carrier protein] + PROTON cy <=> a cis-delta9-3-oxo-C28:1-[acp] + Acyl carrier protein + CO2  (cytosol)
   Genes: G185E-6461

467. _RXN1G_306_Acer
   a cis-delta5-C24:1-[acp] + Malonyl-[acyl-carrier protein] + PROTON cy <=> a cis-delta7-3-oxo-C26:1-[acp] + Acyl carrier protein + CO2  (cytosol)
   Genes: G185E-6461

468. _MALONYL_COA_ACP_TRANSACYL_RXN_Acer
   Malonyl-CoA + Acyl carrier protein <=> CoA + Malonyl-[acyl-carrier protein]  (cytosol)
   Genes: G-8321 or G185E-6458 or YOR221C or HS02028 or G-58735 or EG11317

469. _RXN1G_94_Acer
   a cis,cis-delta15,33-C52:2-[acp] + Malonyl-[acyl-carrier protein] + PROTON cy => a cis,cis-delta17,35-3-oxo-C54:2-[acp] + Acyl carrier protein + CO2  (cytosol)
   Genes: G185E-6462

470. _RXN_9523_Acer
   Hexanoyl-ACP (n-C6:0ACP) + Malonyl-[acyl-carrier protein] + PROTON cy <=> 3-Oxooctanoyl-[acyl-carrier protein] + CO2 + Acyl carrier protein  (cytosol)
   Genes: AT5G46290 or G185E-6762 or EG10274

471. _RXN_9524_Acer
   3-Oxooctanoyl-[acyl-carrier protein] + NADPH + PROTON cy <=> (R)-3-Hydroxyoctanoyl-[acyl-carrier protein] + NADP+  (cytosol)
   Genes: AT1G24360 or G185E-6762 or HS03575 or HS07256

472. _4_2_1_59_RXN_Acer
   (R)-3-Hydroxyoctanoyl-[acyl-carrier protein] <=> Trans-Oct-2-enoyl-[acyl-carrier protein] + H2O  (cytosol)
   Genes: G185E-6762 or G66-33210 or EG11284

473. _RXN_9659_Acer
   Trans-Oct-2-enoyl-[acyl-carrier protein] + NADH + PROTON cy <=> Octanoyl-ACP (n-C8:0ACP) + NAD+  (cytosol)
   Genes: G-10792 or G185E-6762 or EG11528

474. _RXN_9531_Acer
   Decanoyl-ACP (n-C10:0ACP) + Malonyl-[acyl-carrier protein] + PROTON cy <=> 3-Oxododecanoyl-[acyl-carrier protein] + CO2 + Acyl carrier protein  (cytosol)
   Genes: AT5G46290 or G185E-6762 or EG10274

475. _RXN_9532_Acer
   3-Oxododecanoyl-[acyl-carrier protein] + NADPH + PROTON cy <=> (R)-3-Hydroxydodecanoyl-[acyl-carrier protein] + NADP+  (cytosol)
   Genes: AT1G24360 or G185E-6762 or HS03575 or HS07256

476. _RXN_9533_Acer
   (R)-3-Hydroxydodecanoyl-[acyl-carrier protein] <=> Trans-Dodec-2-enoyl-[acyl-carrier protein] + H2O  (cytosol)
   Genes: G185E-6762 or G-44009 or G66-33210 or EG11284

477. _RXN_16614_Acer
   Trans-Dodec-2-enoyl-[acyl-carrier protein] <=> 3Z-dodec-3-enoyl-ACPs  (cytosol)
   Genes: G-44009

478. _RXN_9661_Acer
   Trans-Dodec-2-enoyl-[acyl-carrier protein] + NADH + PROTON cy <=> Dodecanoyl-ACP (n-C12:0ACP) + NAD+  (cytosol)
   Genes: G-10792 or G185E-6762 or EG11528

479. _RXN_9535_Acer
   Dodecanoyl-ACP (n-C12:0ACP) + Malonyl-[acyl-carrier protein] + PROTON cy <=> 3-Oxotetradecanoyl-[acyl-carrier protein] + CO2 + Acyl carrier protein  (cytosol)
   Genes: AT5G46290 or G185E-6762 or EG10274

480. _RXN_9536_Acer
   3-Oxotetradecanoyl-[acyl-carrier protein] + NADPH + PROTON cy <=> (R)-3-Hydroxytetradecanoyl-[acyl-carrier protein] + NADP+  (cytosol)
   Genes: AT1G24360 or G185E-6762 or HS03575 or HS07256

481. _RXN_9537_Acer
   (R)-3-Hydroxytetradecanoyl-[acyl-carrier protein] <=> Trans-Tetradec-2-enoyl-[acyl-carrier protein] + H2O  (cytosol)
   Genes: G185E-6762 or G66-33210 or EG11284

482. _RXN_9662_Acer
   Trans-Tetradec-2-enoyl-[acyl-carrier protein] + NADH + PROTON cy <=> Myristoyl-[acyl-carrier protein] + NAD+  (cytosol)
   Genes: G-10792 or G185E-6762 or EG11528

483. _RXN_9539_Acer
   Myristoyl-[acyl-carrier protein] + Malonyl-[acyl-carrier protein] + PROTON cy <=> 3-Oxohexadecanoyl-[acyl-carrier protein] + CO2 + Acyl carrier protein  (cytosol)
   Genes: AT5G46290 or G185E-6762 or EG10274

484. _RXN_9540_Acer
   3-Oxohexadecanoyl-[acyl-carrier protein] + NADPH + PROTON cy <=> R-3-Hydroxypalmitoyl-ACPs + NADP+  (cytosol)
   Genes: AT1G24360 or G185E-6762

485. _4_2_1_61_RXN_Acer
   R-3-Hydroxypalmitoyl-ACPs <=> H2O + Trans-Hexadec-2-enoyl-[acyl-carrier protein]  (cytosol)
   Genes: G185E-6762 or EG11284

486. _RXN_9663_Acer
   Trans-Hexadec-2-enoyl-[acyl-carrier protein] + NADH + PROTON cy <=> Palmitoyl-ACP (n-C16:0ACP) + NAD+  (cytosol)
   Genes: G-10792 or G185E-6762 or EG11528

487. _RXN_9549_Acer
   Palmitoyl-ACP (n-C16:0ACP) + H2O <=> Hexadecanoate (n-C16:0) + Acyl carrier protein + PROTON cy  (cytosol)

488. _RXN_9516_Acer
   Butyryl-ACP (n-C4:0ACP) + Malonyl-[acyl-carrier protein] + PROTON cy <=> 3-Oxohexanoyl-[acyl-carrier protein] + CO2 + Acyl carrier protein  (cytosol)
   Genes: AT5G46290 or G185E-6762 or EG10274

489. _RXN_9518_Acer
   3-Oxohexanoyl-[acyl-carrier protein] + NADPH + PROTON cy <=> (R)-3-Hydroxyhexanoyl-[acyl-carrier protein] + NADP+  (cytosol)
   Genes: AT1G24360 or G185E-6762 or HS03575 or HS07256

490. _RXN_9520_Acer
   (R)-3-Hydroxyhexanoyl-[acyl-carrier protein] <=> Trans-Hex-2-enoyl-[acyl-carrier protein] + H2O  (cytosol)
   Genes: G185E-6762 or G66-33210 or EG11284

491. _RXN_9658_Acer
   Trans-Hex-2-enoyl-[acyl-carrier protein] + NADH + PROTON cy <=> Hexanoyl-ACP (n-C6:0ACP) + NAD+  (cytosol)
   Genes: G-10792 or G185E-6762 or EG11528

492. _RXN_9623_Acer
   Hexadecanoate (n-C16:0) + CoA + ATP <=> Palmitoyl-CoA (n-C16:0CoA) + Diphosphate + AMP  (cytosol)
   Genes: HS07766 or HS06695

493. _ACYL_COA_DEHYDROGENASE_NADP__RXN_Acer
   Palmitoyl-CoA (n-C16:0CoA) => Acyl-CoA  (cytosol)

494. _RUBREDOXIN__NAD__REDUCTASE_RXN_Acer
   NADH + Oxidized rubredoxin <=> NAD+ + Reduced rubredoxin + PROTON cy  (cytosol)
   Genes: G-2906 or G-109

495. _GTPPYPHOSKIN_RXN_Acer
   ATP + GTP <=> Guanosine 3'-diphosphate 5'-triphosphate + AMP + PROTON cy  (cytosol)
   Genes: EG10835

496. _RXN0_6427_Acer
   Guanosine 3'-diphosphate 5'-triphosphate + H2O => GTP + Diphosphate  (cytosol)
   Genes: EG10966

497. _PPPGPPHYDRO_RXN_Acer
   H2O + Guanosine 3'-diphosphate 5'-triphosphate => PROTON cy + Phosphate + Guanosine 3',5'-bis(diphosphate)  (cytosol)
   Genes: EG10413

498. _PPGPPSYN_RXN_Acer
   Guanosine 3',5'-bis(diphosphate) + H2O => Diphosphate + GDP  (cytosol)
   Genes: EG10966

499. _4_CARBOXYMUCONOLACTONE_DECARBOXYLASE_RXN_Acer
   PROTON cy + (2R)-2-(carboxymethyl)-5-oxo-2,5-dihydrofuran-2-carboxylic acid => CO2 + 5-Oxo-4,5-dihydrofuran-2-acetate  (cytosol)
   Genes: G-2288

500. _RXN0_2044_Acer
   (3S)-3-Hydroxyadipyl-CoA + NAD+ <=> PROTON cy + 3-Oxoadipyl-CoA + NADH  (cytosol)
   Genes: G6716

501. _RXN_2401_Acer
   Benzoyl-CoA + NADPH + PROTON cy + O2 <=> 2,3-epoxy-2,3-dihydrobenzoyl-CoA + NADP+ + H2O  (cytosol)
   Genes: G-2242 or G-2241

502. _RXN_11054_Acer
   2,3-epoxy-2,3-dihydrobenzoyl-CoA + 2 H2O => 3'-phosphoadenosine 5'-{3-[(3R)-3-hydroxy-2,2-dimethyl-4-oxo-4-({3-[(2-{[(3Z)-6-oxohex-3-enoyl]sulfanyl}ethyl)amino]-3-oxopropyl}amino)butyl] dihydrogen diphosphate} + Formate + PROTON cy  (cytosol)
   Genes: G-11804

503. _RXN_11053_Acer
   3'-phosphoadenosine 5'-{3-[(3R)-3-hydroxy-2,2-dimethyl-4-oxo-4-({3-[(2-{[(3Z)-6-oxohex-3-enoyl]sulfanyl}ethyl)amino]-3-oxopropyl}amino)butyl] dihydrogen diphosphate} + NADP+ + H2O => 3'-phosphoadenosine 5'-{3-[(3R)-4-({3-[(2-{[(3Z)-5-carboxypent-3-enoyl]sulfanyl}ethyl)amino]-3-oxopropyl}amino)-3-hydroxy-2,2-dimethyl-4-oxobutyl] dihydrogen diphosphate} + NADPH + 2 PROTON cy  (cytosol)
   Genes: G-11807

504. _RXN_2424_Acer
   3'-phosphoadenosine 5'-{3-[(3R)-4-({3-[(2-{[(3Z)-5-carboxypent-3-enoyl]sulfanyl}ethyl)amino]-3-oxopropyl}amino)-3-hydroxy-2,2-dimethyl-4-oxobutyl] dihydrogen diphosphate} <=> (E)-3,4-dehydroadipoyl-CoA  (cytosol)

505. _RXN_2425_Acer
   (E)-3,4-dehydroadipoyl-CoA + H2O <=> (3S)-3-Hydroxyadipyl-CoA  (cytosol)
   Genes: G-12264

506. _RXN0_6512_Acer
   3-oxo-5,6-dehydrosuberyl-CoA + CoA <=> (E)-3,4-dehydroadipoyl-CoA + Acetyl-CoA  (cytosol)
   Genes: G-12263 or HS00752 or YIL160C or G6718

507. _MALYL_COA_LYASE_RXN_Acer
   (3S)-3-Carboxy-3-hydroxypropanoyl-CoA <=> Glyoxylate + Acetyl-CoA  (cytosol)
   Genes: G-2882 or G-10359 or G-10372 or G-12545 or G-54992 or G-12554

508. _RXN_8889_Acer
   Acetyl-CoA + Gamma-hydroxybutyrate => Acetate + 4-Hydroxybutanoyl-CoA  (cytosol)
   Genes: G-10254 or G-10270

509. _RXN_8890_Acer
   4-Hydroxybutanoyl-CoA => Crotonoyl-CoA + H2O  (cytosol)
   Genes: G-54996 or G-10490 or G-10271

510. _3_HYDROXBUTYRYL_COA_DEHYDRATASE_RXN_Acer
   (3R)-3-Hydroxybutanoyl-CoA <=> Crotonoyl-CoA + H2O  (cytosol)
   Genes: G6708

511. _RXN_8957_Acer
   Crotonoyl-CoA + CO2 + NADPH => (2S)-2-ethylmalonyl-CoA + NADP+  (cytosol)
   Genes: G-10363 or G-54993

512. _RXN_16391_Acer
   (2S)-2-ethylmalonyl-CoA => (2R)-ethylmalonyl-CoA  (cytosol)
   Genes: G-43891

513. _RXN_8958_Acer
   (2R)-ethylmalonyl-CoA => (2S)-methylsuccinyl-CoA  (cytosol)
   Genes: G-43890

514. _RXN_8959_Acer
   (2S)-methylsuccinyl-CoA + ETF-Oxidized + PROTON cy => 2-methylfumaroyl-CoA + ETF-Reduced  (cytosol)
   Genes: G-43889

515. _RXN_8960_Acer
   2-methylfumaroyl-CoA + H2O <=> L-erythro-3-methylmalyl-CoA  (cytosol)
   Genes: G-10358 or G-12550 or G-15079

516. _RXN_8961_Acer
   L-erythro-3-methylmalyl-CoA <=> Glyoxylate + Propanoyl-CoA  (cytosol)
   Genes: G-10359 or G-10372 or G-12545 or G-54992

517. _SERINE_GLYOXYLATE_AMINOTRANSFERASE_RXN_Acer
   Glyoxylate + L-Serine <=> Glycine + Hydroxypyruvate  (cytosol)
   Genes: G-3301 or G-3286 or AGT1

518. _5_AMINOLEVULINIC_ACID_SYNTHASE_RXN_Acer
   PROTON cy + Glycine + Succinyl-CoA => CO2 + CoA + 5-Amino-4-oxopentanoate  (cytosol)
   Genes: G-9025 or G-10074 or HS08311 or HS00424 or G-34494

519. _GLYRIBONUCSYN_RXN_Acer
   5-Phospho-beta-D-ribosylamine + ATP + Glycine <=> PROTON cy + ADP + Phosphate + N1-(5-Phospho-D-ribosyl)glycinamide  (cytosol)
   Genes: YGL234W or HS08358 or EG10792

520. _HYDROXYPYRUVATE_REDUCTASE_RXN_Acer
   Hydroxypyruvate + NADH + PROTON cy <=> (R)-Glycerate + NAD+  (cytosol)
   Genes: G-2881 or G-3341 or HS06275 or AT1G12550 or AT1G79870

521. _GLYCERATE_DEHYDROGENASE_RXN_Acer
   PROTON cy + Hydroxypyruvate + NADH <=> (R)-Glycerate + NAD+  (cytosol)
   Genes: AT1G68010

522. _GLY3KIN_RXN_Acer
   (R)-Glycerate + ATP => PROTON cy + 3-Phospho-D-glycerate + ADP  (cytosol)
   Genes: AT1G80380 Closed in the default model.

523. _DIAMINOPIMELATE_DEHYDROGENASE_RXN_Acer
   (2S)-2-amino-6-oxoheptanedioic acid + Ammonia + NADPH + PROTON cy <=> Meso-2,6-Diaminoheptanedioate + NADP+ + H2O  (cytosol)
   Genes: G-5087 or G-5101

524. _UDP_NACMURALGLDAPLIG_RXN_Acer
   OJZCATPXPWFLHF-HPUCEMLMSA-N + Meso-2,6-Diaminoheptanedioate + ATP <=> PROTON cy + UDP-N-acetylmuramoyl-L-alanyl-D-gamma-glutamyl-meso-2,6-diaminopimelate + Phosphate + ADP  (cytosol)
   Genes: G185E-6366 or EG10621

525. _RXN_4821_Acer
   PROTON cy + (2S)-2,3,4,5-tetrahydropyridine-2,6-dicarboxylate + H2O => (2S)-2-amino-6-oxoheptanedioic acid  (cytosol)

526. _4_HYDROXYBUTYRATE_DEHYDROGENASE_RXN_Acer
   Succinic semialdehyde + NADH + PROTON cy => Gamma-hydroxybutyrate + NAD+  (cytosol)
   Genes: G-10251 or G-10272 or EG11847

527. _RXN_7746_Acer
   PROTON cy + (2S)-2-methyl-3-oxobutanedioic acid => 2-Oxobutanoate + CO2  (cytosol)

528. _2_OXOBUTYRATE_SYNTHASE_RXN_Acer
   CO2 + Propanoyl-CoA + PROTON cy + 2 Reduced ferredoxin => 2-Oxobutanoate + CoA + 2 Oxidized ferredoxin  (cytosol)
   Genes: G-9244

529. _2139_RXN_Acer
   N2-Acetyl-L-ornithine + Carbamoyl phosphate <=> PROTON cy + (2S)-2-(acetylamino)-5-[(aminocarbonyl)amino]pentanoic acid + Phosphate  (cytosol)
   Genes: G-9346

530. _RXN_7933_Acer
   (2S)-2-(acetylamino)-5-[(aminocarbonyl)amino]pentanoic acid + H2O => L-Citrulline + Acetate  (cytosol)
   Genes: G-9347

531. _41177_RXN_Acer
   (3E)-2-oxohex-3-enedioic acid + PROTON cy => (2Z)-2-hydroxypenta-2,4-dienoic acid + CO2  (cytosol)
   Genes: G-9773 or G-10165 or G-11252 or G-11545 or G-11246

532. _KYNURENINE_3_MONOOXYGENASE_RXN_Acer
   L Kynurenine + O2 + NADPH + PROTON cy => 3 Hydroxy L kynurenine + H2O + NADP+  (cytosol)
   Genes: YBL098W or HS04082 or G-44444

533. _3_HYDROXY_KYNURENINASE_RXN_Acer
   3 Hydroxy L kynurenine + H2O => PROTON cy + 3 Hydroxyanthranilate + L-Alanine  (cytosol)
   Genes: YLR231C or G-11454 or HS03952

534. _113116_RXN_Acer
   3 Hydroxyanthranilate + O2 => (E,E)-2-amino-3-(3-oxoprop-1-enyl)but-2-enedioate  (cytosol)
   Genes: YJR025C or G-10161 or HS08749 or G-12004

535. _RXN_5721_Acer
   (E,E)-2-amino-3-(3-oxoprop-1-enyl)but-2-enedioate => Quinolinate + H2O + PROTON cy  (cytosol)

536. _27713_RXN_Acer
   PROTON cy + 1-O-phosphono-alpha-D-mannopyranose + GTP <=> GDP-D-mannose + Diphosphate  (cytosol)
   Genes: AT2G39770 or G-10182 or G-10184 or G-10181 or EG10161

537. _GDPMANDEHYDRA_RXN_Acer
   GDP-D-mannose => GDP-4-dehydro-6-deoxy-D-mannose + H2O  (cytosol)
   Genes: AT3G51160 or G-9848 or G-9852 or G-10340 or G-10345 or G-43700 or EG11787

538. _GDP_6_DEOXY_D_TALOSE_4_DEHYDROGENASE_RXN_Acer
   GDP-4-dehydro-6-deoxy-D-mannose + NADH + PROTON cy <=> GDP-6-deoxy-D-talose + NAD+  (cytosol)
   Genes: G-10341

539. _GDP_4_DEHYDRO_D_RHAMNOSE_REDUCTASE_RXN_Acer
   GDP-4-dehydro-6-deoxy-D-mannose + NADH + PROTON cy <=> GDP-6-deoxy-D-mannose + NAD+  (cytosol)
   Genes: G-9851 or G-9853

540. _RXN_8953_Acer
   GDP-4-dehydro-6-deoxy-D-mannose + L-Glutamate <=> GDP-4-amino-4,6-dideoxy-alpha-D-mannose(1-) + 2-Oxoglutarate  (cytosol)
   Genes: G-10346

541. _RXN_10814_Acer
   2-oxo-3-phenylpropanoate + L-Glutamate <=> L-Phenylalanine + 2-Oxoglutarate  (cytosol)
   Genes: G-11507 or G-17922 or G-17921 or YGL202W or G-276 or G-272 or EG11040 or EG10096 or EG10497

542. _ASPAMINOTRANS_RXN_Acer
   Oxaloacetate + L-Glutamate <=> 1-deoxy-1-(N6-lysino)-D-fructose + 2-Oxoglutarate  (cytosol)
   Genes: G-9576 or G-9912 or G-9913 or YLR027C or G-9927 or G-9928 or G-12236 or G-15379 or EG10096

543. _GLUTAMATE_SYNTHASE_FERREDOXIN_RXN_Acer
   2-Oxoglutarate + L-Glutamine + 2 PROTON cy + 2 Reduced ferredoxin => 2 L-Glutamate + 2 Oxidized ferredoxin  (cytosol)
   Genes: SYNPCC7942_0890 or AT5G04140

544. _GMP_SYN_GLUT_RXN_Acer
   (9-D-Ribosylxanthine)-5'-phosphate + H2O + L-Glutamine + ATP <=> 2 PROTON cy + L-Glutamate + GMP + Diphosphate + AMP  (cytosol)
   Genes: EG10420 or YMR217W

545. _R341_RXN_Acer
   2 ATP + Hydrogenobyrinate + 2 L-Glutamine + 2 H2O <=> 2 ADP + Hydrogenobyrinate a,c diamide + 2 L-Glutamate + 2 PROTON cy + 2 Phosphate  (cytosol)
   Genes: G-487

546. _R342_RXN_Acer
   Hydrogenobyrinate a,c diamide + Co2+ + ATP + H2O <=> 3 PROTON cy + Cob(II)yrinate a,c diamide + ADP + Phosphate  (cytosol)
   Genes: G-491 or G-492 or G-504

547. _RXN_19344_Acer
   Cob(II)yrinate a,c diamide + a <=> cob(II)yrinate a,c-diamide-[corrinoid adenosyltranferase]  (cytosol)
   Genes: G-10061 or G-505

548. _R343_RXN_Acer
   2 cob(II)yrinate a,c-diamide-[corrinoid adenosyltranferase] + FADH2 <=> 2 cob(I)yrinate a,c-diamide-[corrinoid adenosyltranferase] + FAD + 2 PROTON cy  (cytosol)
   Genes: G-10072 or G-11349

549. _R344_RXN_Acer
   2 ATP + 2 cob(I)yrinate a,c-diamide-[corrinoid adenosyltranferase] <=> 2 Adenosyl cobyrinate a,c diamide + 2 a + 2 Inorganic triphosphate  (cytosol)
   Genes: G-10061 or G-505

550. _R345_RXN_Acer
   4 ATP + Adenosyl cobyrinate a,c diamide + 4 L-Glutamine + 4 H2O <=> 4 ADP + Adenosyl-cobyric acid + 4 L-Glutamate + 4 PROTON cy + 4 Phosphate  (cytosol)
   Genes: G-506 or G-10064

551. _RXN_6261_Acer
   ATP + Adenosyl-cobyric acid + D-1-Aminopropan-2-ol O-phosphate <=> ADP + Adenosyl cobinamide phosphate + Phosphate + PROTON cy  (cytosol)
   Genes: G-10069 or G-501 or G-11344

552. _COBINAMIDEKIN_RXN_Acer
   5'-deoxy-5'-adenosylcobinamide + ATP <=> PROTON cy + Adenosyl cobinamide phosphate + ADP  (cytosol)
   Genes: G-502 or G-10056

553. _COBINPGUANYLYLTRANS_RXN_Acer
   PROTON cy + Adenosyl cobinamide phosphate + GTP <=> Adenosine-GDP-cobinamide + Diphosphate  (cytosol)
   Genes: G-502 or G-10056 or G-11343

554. _OROTPDECARB_RXN_Acer
   PROTON cy + Orotidine 5'-phosphate => CO2 + UMP  (cytosol)
   Genes: AT3G54470 or BSU15550 or YEL021W or EG10809

555. _GLCNACPTRANS_RXN_Acer
   UDP-N-acetyl-D-glucosamine + (2Z,6Z,10Z,14Z,18Z,22Z,26Z,30Z,34E,38E)-3,7,11,15,19,23,27,31,35,39,43-undecamethyltetratetraconta-2,6,10,14,18,22,26,30,34,38,42-undecaen-1-yl phosphate <=> Undecaprenyl diphospho N-acetyl-glucosamine + UMP  (cytosol)
   Genes: BSU35530 or G-17611 or G-44667 or G-44679 or EG10840

556. _TEICHOICSYN2_RXN_Acer
   LFTYTUAZOPRMMI-ZYQOOJPVSA-L + Undecaprenyl diphospho N-acetyl-glucosamine <=> 2-acetamido-4-O-(2-acetamido-2-deoxy-beta-D-mannopyranosyl)-2-deoxy-1-O-{[({[(2Z,6Z,10Z,14Z,18Z,22Z,26Z,30Z,34E,38E)-3,7,11,15,19,23,27,31,35,39,43-undecamethyltetratetraconta-2,6,10,14,18,22,26,30,34,38,42-undecaen-1-yl]oxy}phosphinato)oxy]phosphinato}-alpha-D-glucopyranose + UDP + PROTON cy  (cytosol)
   Genes: BSU35750 or G-44661 or G-44684

557. _TEICHOICSYN3_RXN_Acer
   2-acetamido-4-O-(2-acetamido-2-deoxy-beta-D-mannopyranosyl)-2-deoxy-1-O-{[({[(2Z,6Z,10Z,14Z,18Z,22Z,26Z,30Z,34E,38E)-3,7,11,15,19,23,27,31,35,39,43-undecamethyltetratetraconta-2,6,10,14,18,22,26,30,34,38,42-undecaen-1-yl]oxy}phosphinato)oxy]phosphinato}-alpha-D-glucopyranose + CDPglycerol <=> PROTON cy + CPD-5802 + CMP  (cytosol)
   Genes: BSU35760 or G-44662 or G-44683

558. _TEICHOICSYN4_RXN_Acer
   CPD-5802 + CDPglycerol <=> (Gro-P)n-Gro-P-ManNAc-GlcNAc-PP-undecaprenol + CMP  (cytosol)
   Genes: BSU35720 or G-44663

559. _TEICHOICSYN5_RXN_Acer
   UDPglucose + (Gro-P)n-Gro-P-ManNAc-GlcNAc-PP-undecaprenol <=> Teichoic-P-Gro-Glc + UDP + PROTON cy  (cytosol)
   Genes: BSU35730

560. _DIHYDROOROT_RXN_Acer
   PROTON cy + N-Carbamoyl-L-aspartate <=> (S)-Dihydroorotate + H2O  (cytosol)
   Genes: HS01483 or BSU15500 or YLR420W or EG10806

561. _ASPCARBTRANS_RXN_Acer
   1-deoxy-1-(N6-lysino)-D-fructose + Carbamoyl phosphate <=> PROTON cy + N-Carbamoyl-L-aspartate + Phosphate  (cytosol)
   Genes: G-209 or HS01483 or AT3G20330 or BSU15490 or YJL130C or EG10811 or EG10805

562. _RXN_5901_Acer
   Acetoacetyl-CoA + NADPH + PROTON cy => (3R)-3-Hydroxybutanoyl-CoA + NADP+  (cytosol)
   Genes: G-9969 or G-10357 or G-14621

563. _RXN1_42_Acer
   (3R)-3-Hydroxybutanoyl-CoA <=> CoA + PHB  (cytosol)
   Genes: G-9970 or G6751

564. _31175_RXN_Acer
   PHB + H2O => (R)-3-Hydroxybutanoate  (cytosol)
   Genes: G-12287

565. _3_HYDROXYBUTYRATE_DEHYDROGENASE_RXN_Acer
   (R)-3-Hydroxybutanoate + NAD+ => Acetoacetate + NADH + PROTON cy  (cytosol)
   Genes: HS08987 or HS08579

566. _RXNI_2_Acer
   Succinyl-CoA + Acetoacetate => Succinate + Acetoacetyl-CoA  (cytosol)
   Genes: HP0691 or HP0692 or HS01447

567. _ACETYL_COA_ACETYLTRANSFER_RXN_Acer
   2 Acetyl-CoA <=> Acetoacetyl-CoA + CoA  (cytosol)
   Genes: EG11672 or G-44561 or G-17752 or AT5G48230 or AT5G47720 or G-14620 or G-15031 or G-10356 or G-10255 or HS01167 or HS04399 or G-9968 or YPL028W or G-96 or G-80394 or G-80637

568. _RXN0_268_Acer
   Propanoyl-CoA + Succinate <=> CH3-CH2-COO(-) + Succinyl-CoA  (cytosol)
   Genes: G-17807 or G7517

569. _PROPIONATE__COA_LIGASE_RXN_Acer
   CoA + CH3-CH2-COO(-) + ATP => Propanoyl-CoA + Diphosphate + AMP  (cytosol)
   Genes: G-478 or G-10393 or G6200 or EG11448 Closed in the default model.

570. _PTAALT_RXN_Acer
   Propanoyl-CoA + Phosphate <=> Propanoyl phosphate + CoA  (cytosol)
   Genes: STM2047 or EG20173

571. _PROPKIN_RXN_Acer
   ADP + Propanoyl phosphate => ATP + CH3-CH2-COO(-)  (cytosol)
   Genes: STM2057 or EG10027 or EG11172

572. _PROPIONYL_COA_CARBOXY_RXN_Acer
   ATP + Propanoyl-CoA + Bicarbonate => PROTON cy + (S)-Methylmalonyl-CoA + Phosphate + ADP  (cytosol)
   Genes: G-6602 or G-6601 or G-10361 or G-10360 or G-10369 or G-10368 or G-10367 or G-10474 or G-10475 or G-10476 or G-12553 or G-15070 or G-15071 or HS03736 or HS10893

573. _METHYLMALONYL_COA_EPIM_RXN_Acer
   (R)-Methylmalonyl-CoA <=> (S)-Methylmalonyl-CoA  (cytosol)
   Genes: G-9956 or G-10485 or G-15072 or HS13124 or G-43891

574. _RXN_9224_Acer
   2-[(2E,6E,10E,14E,18E,22E)-3,7,11,15,19,23,27-heptamethyloctacosa-2,6,10,14,18,22,26-heptaen-1-yl]phenol + O2 + NADPH + PROTON cy => 2-heptaprenyl-6-hydroxyphenol + H2O + NADP+  (cytosol)

575. _RXN_9223_Acer
   PROTON cy + 3-[(2E,6E,10E,14E,18E,22E)-3,7,11,15,19,23,27-heptamethyloctacosa-2,6,10,14,18,22,26-heptaen-1-yl]-4-hydroxybenzoic acid => 2-[(2E,6E,10E,14E,18E,22E)-3,7,11,15,19,23,27-heptamethyloctacosa-2,6,10,14,18,22,26-heptaen-1-yl]phenol + CO2  (cytosol)

576. _RXN_9226_Acer
   2-[(2E,6E,10E,14E,18E,22E)-3,7,11,15,19,23,27-heptamethyloctacosa-2,6,10,14,18,22,26-heptaen-1-yl]-6-methoxyphenol + O2 + NADPH + PROTON cy => 2-[(2E,6E,10E,14E,18E,22E)-3,7,11,15,19,23,27-heptamethyloctacosa-2,6,10,14,18,22,26-heptaen-1-yl]-6-methoxybenzene-1,4-diol + H2O + NADP+  (cytosol)

577. _RXN_9238_Acer
   3-nonaprenyl-4-hydroxybenzoic acid + PROTON cy => 2-[(2E,6E,10E,14E,18E,22E,26E,30E)-3,7,11,15,19,23,27,31,35-nonamethylhexatriaconta-2,6,10,14,18,22,26,30,34-nonaen-1-yl]phenol + CO2  (cytosol)

578. _RXN_9239_Acer
   2-[(2E,6E,10E,14E,18E,22E,26E,30E)-3,7,11,15,19,23,27,31,35-nonamethylhexatriaconta-2,6,10,14,18,22,26,30,34-nonaen-1-yl]phenol + O2 + NADPH + PROTON cy => 2-nonaprenyl-6-hydroxyphenol + H2O + NADP+  (cytosol)
   Genes: G-55023

579. _RXN_9241_Acer
   2-methoxy-6-(all-trans-nonaprenyl)phenol + O2 + NADPH + PROTON cy => 2-methoxy-6-[(2E,6E,10E,14E,18E,22E,26E,30E)-3,7,11,15,19,23,27,31,35-nonamethylhexatriaconta-2,6,10,14,18,22,26,30,34-nonaen-1-yl]benzene-1,4-diol + H2O + NADP+  (cytosol)
   Genes: G-55023

580. _RXN_9232_Acer
   2-[(2E,6E,10E,14E,18E,22E,26E,30E,34E)-3,7,11,15,19,23,27,31,35,39-decamethyltetraconta-2,6,10,14,18,22,26,30,34,38-decaen-1-yl]phenol + O2 + NADPH + PROTON cy => 2-decaprenyl-6-hydroxyphenol + H2O + NADP+  (cytosol)
   Genes: G-55029